Holdemania_0 (cgj-tang/MAMBO_MCMC_run): Fatty acid biosynthesis
Organism: an organism or community that the file does not name
9 reactions and 6 genes.
The model file names no subsystems; reactions are grouped by the subsystem or pathway that their identifiers have in BiGG, VMH, KEGG or MetaCyc, so a group may be only a fragment of its pathway.

1. (3R)-3-Hydroxyoctanoyl-[acyl-carrier-protein]:NADP+ oxidoreductase (rxn05341_c0), EC 1.1.1.100, 2.3.1.85, 2.3.1.86
   NADP + (R)-3-Hydroxyoctanoyl-[acyl-carrier protein] <-> NADPH + H+ + 3-oxooctanoyl-acp  (cytosol_0)
   Genes: (kb|g.2177.peg.1891) or (kb|g.2177.peg.2159) or (kb|g.2177.peg.3152) or (kb|g.2177.peg.270) or (kb|g.2177.peg.950)

2. (3R)-3-Hydroxytetradecanoyl-[acyl-carrier-protein]:NADP+ (rxn05342_c0), EC 1.1.1.100, 2.3.1.85, 2.3.1.86
   NADP + HMA <-> NADPH + H+ + 3-oxotetradecanoyl-acp  (cytosol_0)
   Genes: (kb|g.2177.peg.1891) or (kb|g.2177.peg.2159) or (kb|g.2177.peg.3152) or (kb|g.2177.peg.270) or (kb|g.2177.peg.950)

3. (3R)-3-Hydroxyhexanoyl-[acyl-carrier-protein]:NADP+ oxidoreductase (rxn05337_c0), EC 1.1.1.100, 2.3.1.85, 2.3.1.86
   NADP + D-3-Hydroxyhexanoyl-[acp] <-> NADPH + H+ + 3-Oxohexanoyl-[acp]  (cytosol_0)
   Genes: (kb|g.2177.peg.1891) or (kb|g.2177.peg.2159) or (kb|g.2177.peg.3152) or (kb|g.2177.peg.270) or (kb|g.2177.peg.950)

4. (3R)-3-Hydroxydodecanoyl-[acyl-carrier-protein]:NADP+ oxidoreductase (rxn05340_c0), EC 1.1.1.100, 2.3.1.85, 2.3.1.86
   NADP + D-3-Hydroxydodecanoyl-[acp] <-> NADPH + H+ + 3-oxododecanoyl-acp  (cytosol_0)
   Genes: (kb|g.2177.peg.1891) or (kb|g.2177.peg.2159) or (kb|g.2177.peg.3152) or (kb|g.2177.peg.270) or (kb|g.2177.peg.950)

5. (3R)-3-Hydroxypalmitoyl-[acyl-carrier-protein]:NADP+ oxidoreductase (rxn05336_c0), EC 1.1.1.100, 2.3.1.85, 2.3.1.86
   NADP + R-3-hydroxypalmitoyl-acyl-carrierprotein- <-> NADPH + H+ + 3-oxohexadecanoyl-acp  (cytosol_0)
   Genes: (kb|g.2177.peg.1891) or (kb|g.2177.peg.2159) or (kb|g.2177.peg.3152) or (kb|g.2177.peg.270) or (kb|g.2177.peg.950)

6. (3R)-3-Hydroxybutanoyl-[acyl-carrier protein]:NADP+ oxidoreductase (rxn05339_c0), EC 1.1.1.100, 2.3.1.85, 2.3.1.86
   NADP + (R)-3-Hydroxybutanoyl-[acyl-carrier protein] <-> NADPH + H+ + Acetoacetyl-ACP  (cytosol_0)
   Genes: (kb|g.2177.peg.1891) or (kb|g.2177.peg.2159) or (kb|g.2177.peg.3152) or (kb|g.2177.peg.270) or (kb|g.2177.peg.950)

7. beta-ketoacyl-ACP synthase (2) (rxn08766_c0), EC 2.3.1.180
   CoA + CO2 + Acetoacetyl-ACP -> Acetyl-CoA + H+ + Malonyl-acyl-carrierprotein-  (cytosol_0)
   Genes: unknown gene

8. (3R)-3-Hydroxydecanoyl-[acyl-carrier-protein]:NADP+ oxidoreductase (rxn05338_c0), EC 1.1.1.100, 2.3.1.85, 2.3.1.86
   NADP + (R)-3-Hydroxydecanoyl-[acyl-carrier protein] <-> NADPH + H+ + 3-oxodecanoyl-acp  (cytosol_0)
   Genes: (kb|g.2177.peg.1891) or (kb|g.2177.peg.2159) or (kb|g.2177.peg.3152) or (kb|g.2177.peg.270) or (kb|g.2177.peg.950)

9. Palmitate:CoA ligase (AMP-forming) (rxn00947_c0), EC 6.2.1.3
   ATP + CoA + H+ + Palmitate -> PPi + AMP + Palmitoyl-CoA  (cytosol_0)
   Genes: kb|g.2177.peg.376

Genes: kb|g.2177.peg.1891, kb|g.2177.peg.2159, kb|g.2177.peg.3152, kb|g.2177.peg.270, kb|g.2177.peg.950, kb|g.2177.peg.376